Cardiolipin Biosynthesis CL(14:1(9Z)/15:1(9Z)/15:1(11Z)/20:0) (SMP0010048, PW010906)

Organism: Saccharomyces cerevisiae
Category: Metabolic

Description
The biosynthesis of cardiolipin (CL) begins in the endoplasmic reticulum. Glycerone phosphate interacts with an NADPH resulting in the release of NADP and glycerol 3-phosphate. Glycerol 3-phosphate reacts with glycerol-3-phosphate O-acyltransferase resulting in the release of 1-acyl-sn-glycerol 3-phosphate (lysophosphatidic acid or LysoPA). The resulting compound reacts with an acyl-CoA via lysophosphatidate acyltransferase, resulting in the release of a phosphatidic acid (PA or 1,2-diacyl-sn-glycerol 3-phosphate). Phosphatidic acid is transported to the mitochondrial outer membrane. Once in, it gets transported into the mitochondrial inner membrane. The phosphatidic acid reacts with cytidine triphosphate through a phosphatidate cytidyltransferase resulting in the release of a CDP-diacylglycerol (CDP-DG). The resulting compound reacts with a glycerol 3-phosphate through a CDP-diacylglycerol-glycerol-3-phosphate 3-phosphatidyltransferase resulting in the release of cytidine monophosphate and phosphatidylglycerophosphate (PGP). PGP reacts with phosphatidylglycerophosphatase GEP4 resulting in the release of phosphatidylglycerol (PG). PG reacts with a CDP-DG through a cardiolipin synthase resulting in the release of CL and cytidine monophosphate. Cardiolipin remodelling begins with the removal of an acyl chain to form 1-monolysocardiolipin (1-MLCL) via the lipase Cld1p. This is followed by the enzyme Taz1p transferring an acyl chain from a phospholipid (e.g. phosphatidylcholine) to reform cardiolipin.

Reactions
1. Hydrogen Ion + Glycerone phosphate + NADPH => NADP + Glycerol 3-phosphate
2. (2E)-Hexadecenoyl-CoA + Glycerol 3-phosphate => Coenzyme A + 1-palmitoylglycerol 3-phosphate; catalysed by Glycerol-3-phosphate O-acyltransferase (GPT2, SCT1)
3. Palmityl-CoA + 1-palmitoylglycerol 3-phosphate => Coenzyme A + PA(14:1(9Z)/15:1(9Z)); catalysed by oleoyl-CoA: lysophosphatidate acyltransferase (LOA1, ALE1, TGL4, SLC1, TGL5)
4. Transport: PA(14:1(9Z)/15:1(9Z)) [Mitochondrial Outer Membrane] => PA(14:1(9Z)/15:1(9Z)) [Inner Membrane]; transporter: Ups1/Mdm35p heterodimer (UPS1, MDM35)
5. Transport: PA(14:1(9Z)/15:1(9Z)) [Endoplasmic Reticulum] => PA(14:1(9Z)/15:1(9Z)) [Mitochondrial Outer Membrane]; transporter: ERMES COMPLEX (MMM1, MDM12, MDM10, MDM34)
6. Cytidine triphosphate + PA(14:1(9Z)/15:1(9Z)) + Hydrogen Ion => Pyrophosphate + CDP-DG(14:1(9Z)/15:1(9Z)); catalysed by Phosphatidate cytidylyltransferase (CDS1, TAM41); EC 2.7.7.41
7. Glycerol 3-phosphate + CDP-DG(14:1(9Z)/15:1(9Z)) => Cytidine monophosphate + PGP(16:0/16:0) + Hydrogen Ion; catalysed by CDP-diacylglycerol--glycerol-3-phosphate 3-phosphatidyltransferase (PGS1); EC 2.7.8.5
8. Water + PGP(16:0/16:0) => PG(16:0/16:0) + Phosphate; catalysed by Phosphatidylglycerophosphatase GEP4, mitochondrial (GEP4); EC 3.1.3.27
9. PG(16:0/16:0) + CDP-DG(15:1(11Z)/20:0) => Cytidine monophosphate + Hydrogen Ion + CL(14:1(9Z)/15:1(9Z)/15:1(11Z)/20:0); catalysed by Cardiolipin synthase (CMP-forming) (CRD1); EC 2.7.8.41
10. CL(14:1(9Z)/15:1(9Z)/15:1(11Z)/20:0) => CL(14:1(9Z)/15:1(9Z)/15:1(11Z)/20:0) (the change is not specified)
11. CL(14:1(9Z)/15:1(9Z)/15:1(11Z)/20:0) => 1-MLCL(0:0/16:0/16:0/16:0); catalysed by lipase Cldp1 (CENPK1137D_3078)
12. 1-MLCL(0:0/16:0/16:0/16:0) => 2-MLCL(16:0/16:0/16:0/0:0)
13. 2-MLCL(16:0/16:0/16:0/0:0) => 2-MLCL(16:0/16:0/16:0/0:0) (the change is not specified)
14. 2-MLCL(16:0/16:0/16:0/0:0) => CL(14:1(9Z)/15:1(9Z)/15:1(11Z)/20:0); catalysed by transacylase Taz1p (CENPK1137D_1833)

Proteins
Glycerol-3-phosphate O-acyltransferase 2 (GPT2, P36148); Glycerol-3-phosphate O-acyltransferase 1 (SCT1, P32784); acyl-CoA:lyso-phospholipid acyltransferase (ALE1, Q08548); Probable 1-acyl-sn-glycerol-3-phosphate acyltransferase (SLC1, P33333); Lipase 4 (TGL4, P36165); Lysophosphatidic acid:oleoyl-CoA acyltransferase 1 (LOA1, Q06508); Lipase 5 (TGL5, Q12043); CDP-diacylglycerol--glycerol-3-phosphate 3-phosphatidyltransferase (PGS1, P25578); Phosphatidate cytidylyltransferase, mitochondrial (TAM41, P53230); Phosphatidylglycerophosphatase GEP4, mitochondrial (GEP4, P38812); Protein UPS1, mitochondrial (UPS1, Q05776); Mitochondrial distribution and morphology protein 34 (MDM34, P53083); Phosphatidate cytidylyltransferase (CDS1, P38221); Mitochondrial distribution and morphology protein 35 (MDM35, O60200); Maintenance of mitochondrial morphology protein 1 (MMM1, P41800); Mitochondrial distribution and morphology protein 10 (MDM10, P18409); Mitochondrial distribution and morphology protein 12 (MDM12, Q92328); Cardiolipin synthase (CMP-forming) (CRD1, Q07560); lipase Cldp1 (CENPK1137D_3078, N1P9W4); transacylase Taz1p (CENPK1137D_1833, N1NWI7)

Metabolites
(2E)-Hexadecenoyl-CoA; 1-MLCL(0:0/16:0/16:0/16:0); 1-palmitoylglycerol 3-phosphate; 2-MLCL(16:0/16:0/16:0/0:0); CDP-DG(14:1(9Z)/15:1(9Z)); CDP-DG(15:1(11Z)/20:0); CL(14:1(9Z)/15:1(9Z)/15:1(11Z)/20:0); Coenzyme A; Cytidine monophosphate; Cytidine triphosphate; Glycerol 3-phosphate; Glycerone phosphate; Hydrogen Ion; NADP; NADPH; PA(14:1(9Z)/15:1(9Z)); PG(16:0/16:0); PGP(16:0/16:0); Palmityl-CoA; Phosphate; Pyrophosphate; Water